One subsystem of lane122s000602_bin.1.o (franciscozorrilla/soil_auxo), a genome-scale metabolic model of an organism or community that the file does not name: 3 reactions and 4 genes.
The model file names no subsystems; reactions are grouped by the subsystem or pathway that their identifiers have in BiGG, VMH, KEGG or MetaCyc, so a group may be only a fragment of its pathway.

1. Beta-glucosidase, EC 3.2.1.21, 3.2.1.74
   Cellobiose + H2O <-> 2 D-Glucose  (cytosol)
   Genes: k141_558751_flag_0_multi_7_5180_len_24080_9 or k141_667647_flag_1_multi_6_7996_len_10344_10
   KEGG R00306, R06104; MetaNetX MNXR96241

2. Alpha glucosidase, EC 3.2.1.20
   H2O + Maltose -> 2 D-Glucose  (cytosol)
   Genes: k141_150912_flag_1_multi_4_9394_len_2320_2
   KEGG R00028; MetaNetX MNXR101350

3. Maltose phosphorylase, EC 2.4.1.8
   Maltose + Phosphate -> Beta D Glucose 1 phosphate + D-Glucose  (cytosol)
   Genes: k141_511003_flag_0_multi_7_0416_len_19314_17
   Rhea 21116, 21117; KEGG R01555, R06040; MetaNetX MNXR101717

Genes: k141_558751_flag_0_multi_7_5180_len_24080_9, k141_667647_flag_1_multi_6_7996_len_10344_10, k141_150912_flag_1_multi_4_9394_len_2320_2, k141_511003_flag_0_multi_7_0416_len_19314_17

Subsystem: Starch and sucrose metabolism